Thiamine metabolism - Pseudomonas aeruginosa NCGM 1900
KEGG pathway paeb00730
Organism: Pseudomonas aeruginosa NCGM 1900 (Prokaryotes > Bacteria > other Gammaproteobacteria > Pseudomonas)
The steps and any description are KEGG's general ones. This genome's genes are matched to them by orthology.
Class: Metabolism > Metabolism of cofactors and vitamins

Thiamine biosynthesis, prokaryotes, AIR (+ DXP/glycine) => TMP/TPP (module M00895, partly present):
(1) Sulfur-carrier protein => Adenylyl-[sulfur-carrier protein]. Reaction R07459. No gene is listed for this step.
(2) Adenylyl-[sulfur-carrier protein] => Thiocarboxy-[sulfur-carrier protein]. [Enzyme]-S-sulfanylcysteine + Adenylyl-[sulfur-carrier protein] + Reduced acceptor <=> AMP + Thiocarboxy-[sulfur-carrier protein] + [Enzyme]-cysteine + Acceptor (R07461, EC 2.8.1.4). Catalysed by tRNA uracil 4-sulfurtransferase: thiI (NCGM1900_5875).
(3) New starting compound: Glycine => Iminoglycine. Glycine + Oxygen <=> Iminoglycine + Hydrogen peroxide (R07463, EC 1.4.3.19). Catalysed by glycine oxidase: NCGM1900_2387.
(4) 1-Deoxy-D-xylulose 5-phosphate + Iminoglycine + Thiocarboxy-[sulfur-carrier protein] => 2-[(2R,5Z)-2-Carboxy-4-methylthiazol-5(2H)-ylidene]ethyl phosphate. 1-Deoxy-D-xylulose 5-phosphate + Iminoglycine + Thiocarboxy-[sulfur-carrier protein] <=> 2-[(2R,5Z)-2-Carboxy-4-methylthiazol-5(2H)-ylidene]ethyl phosphate + Sulfur-carrier protein + 2 H2O (R10247, EC 2.8.1.10). Catalysed by thiazole synthase: thiG (NCGM1900_0386).
(5) 2-[(2R,5Z)-2-Carboxy-4-methylthiazol-5(2H)-ylidene]ethyl phosphate => 2-(2-Carboxy-4-methylthiazol-5-yl)ethyl phosphate. Reaction R09977. No gene is listed for this step.
(6) New starting compound: Aminoimidazole ribotide => 4-Amino-2-methyl-5-(phosphooxymethyl)pyrimidine. Aminoimidazole ribotide + S-Adenosyl-L-methionine <=> 4-Amino-2-methyl-5-(phosphooxymethyl)pyrimidine + 5'-Deoxyadenosine + L-Methionine + Formate + CO (R03472, EC 4.1.99.17). Catalysed by phosphomethylpyrimidine synthase: thiC (NCGM1900_5720).
(7) 4-Amino-2-methyl-5-(phosphooxymethyl)pyrimidine => 4-Amino-5-hydroxymethyl-2-methylpyrimidine diphosphate. ATP + 4-Amino-2-methyl-5-(phosphooxymethyl)pyrimidine <=> ADP + 4-Amino-5-hydroxymethyl-2-methylpyrimidine diphosphate (R04509, EC 2.7.4.7). Catalysed by hydroxymethylpyrimidine/phosphomethylpyrimidine kinase: thiD (NCGM1900_0988).
(8) 4-Amino-5-hydroxymethyl-2-methylpyrimidine diphosphate + 2-(2-Carboxy-4-methylthiazol-5-yl)ethyl phosphate => Thiamin monophosphate. 4-Amino-5-hydroxymethyl-2-methylpyrimidine diphosphate + 2-(2-Carboxy-4-methylthiazol-5-yl)ethyl phosphate <=> Thiamin monophosphate + Diphosphate + CO2 (R10712, EC 2.5.1.3). Catalysed by thiamine-phosphate pyrophosphorylase: thiE (NCGM1900_0987).
(9) Thiamin monophosphate => Thiamin diphosphate. ATP + Thiamin monophosphate <=> ADP + Thiamin diphosphate (R00617, EC 2.7.4.16). Catalysed by thiamine-monophosphate kinase: thiL (NCGM1900_0910).

Thiamine salvage pathway, HMP/HET => TMP (module M00899, partly present):
(1) 5-(2-Hydroxyethyl)-4-methylthiazole => 4-Methyl-5-(2-phosphooxyethyl)thiazole. Reaction R04448. No gene is listed for this step.
(2) New starting compound: 4-Amino-5-hydroxymethyl-2-methylpyrimidine => 4-Amino-2-methyl-5-(phosphooxymethyl)pyrimidine. ATP + 4-Amino-5-hydroxymethyl-2-methylpyrimidine <=> ADP + 4-Amino-2-methyl-5-(phosphooxymethyl)pyrimidine (R03471, EC 2.7.1.49). Catalysed by hydroxymethylpyrimidine/phosphomethylpyrimidine kinase: thiD.
(3) 4-Amino-2-methyl-5-(phosphooxymethyl)pyrimidine => 4-Amino-5-hydroxymethyl-2-methylpyrimidine diphosphate. Reaction R04509 (thiD), as in step 7 of module M00895.
(4) 4-Amino-5-hydroxymethyl-2-methylpyrimidine diphosphate + 4-Methyl-5-(2-phosphooxyethyl)thiazole => Thiamin monophosphate. 4-Amino-5-hydroxymethyl-2-methylpyrimidine diphosphate + 4-Methyl-5-(2-phosphooxyethyl)thiazole <=> Diphosphate + Thiamin monophosphate (R03223, EC 2.5.1.3). Catalysed by thiamine-phosphate pyrophosphorylase: thiE.

Further reactions:
* Thiamin monophosphate => Thiamine. Thiamin monophosphate + H2O <=> Thiamine + Orthophosphate (R02135, EC 3.1.3.1, 3.1.3.100). Catalysed by alkaline phosphatase: phoA (NCGM1900_2985); ribosome biogenesis GTPase / thiamine phosphate phosphatase: NCGM1900_5698.
* Thiamin diphosphate => Thiamin monophosphate. Thiamin diphosphate + H2O <=> Thiamin monophosphate + Orthophosphate (R00615, EC 3.6.1.-). Catalysed by ribosome biogenesis GTPase / thiamine phosphate phosphatase: NCGM1900_5698.
* Thiamin diphosphate => Thiamin triphosphate. Thiamin diphosphate + ADP <=> Thiamin triphosphate + AMP (R11319, EC 2.7.4.3). Catalysed by adenylate kinase: adk (NCGM1900_2590).
* D-Glyceraldehyde 3-phosphate + Pyruvate => 1-Deoxy-D-xylulose 5-phosphate. Pyruvate + D-Glyceraldehyde 3-phosphate <=> 1-Deoxy-D-xylulose 5-phosphate + CO2 (R05636, EC 2.2.1.7). Catalysed by 1-deoxy-D-xylulose-5-phosphate synthase: dxs (NCGM1900_0917).
* [Enzyme]-cysteine + L-Cysteine => [Enzyme]-S-sulfanylcysteine. [Enzyme]-cysteine + L-Cysteine <=> [Enzyme]-S-sulfanylcysteine + L-Alanine (R07460, EC 2.8.1.7). Catalysed by cysteine desulfurase: iscS (NCGM1900_1163), iscS (NCGM1900_4422).

Compounds on the reference map, across all species:
NAD+; Pyridoxal phosphate; Pyruvate; Glycine; Thiamin diphosphate; L-Tyrosine; L-Cysteine; D-Glyceraldehyde 3-phosphate; Thiamine; Thiamin monophosphate; 4-Amino-5-hydroxymethyl-2-methylpyrimidine; Thiamine acetic acid; Thiamin triphosphate; Aminoimidazole ribotide; 5-(2-Hydroxyethyl)-4-methylthiazole; 4-Methyl-5-(2-phosphooxyethyl)thiazole; 4-Amino-2-methyl-5-(phosphooxymethyl)pyrimidine; 4-Amino-5-hydroxymethyl-2-methylpyrimidine diphosphate; Thiamine aldehyde; 1-Deoxy-D-xylulose 5-phosphate; Iminoglycine; Sulfur-carrier protein; [Enzyme]-cysteine; [Enzyme]-S-sulfanylcysteine; Adenylyl-[sulfur-carrier protein]; Thiocarboxy-[sulfur-carrier protein]; N-Formyl-4-amino-5-aminomethyl-2-methylpyrimidine; 2-[(2R,5Z)-2-Carboxy-4-methylthiazol-5(2H)-ylidene]ethyl phosphate; 2-(2-Carboxy-4-methylthiazol-5-yl)ethyl phosphate; 4-Amino-5-aminomethyl-2-methylpyrimidine; ADP-5-ethyl-4-methylthiazole-2-carboxylate

Related pathways:
* Glycolysis / Gluconeogenesis; Purine metabolism; Glycine, serine and threonine metabolism; Cysteine and methionine metabolism; Phenylalanine, tyrosine and tryptophan biosynthesis; Vitamin B6 metabolism
